Chloroalkane and chloroalkene degradation in Lacticaseibacillus rhamnosus
Subsystem of Lactobacillus rhamnosus strain Lrh42 (Tjmoutinho/Lactobacillus), a genome-scale metabolic model of Lacticaseibacillus rhamnosus. It holds 3 reactions and 3 genes.
The model file names no subsystems; reactions are grouped by the subsystem or pathway that their identifiers have in BiGG, VMH, KEGG or MetaCyc, so a group may be only a fragment of its pathway.

1. trans-3-Chloro-2-propene-1-ol:NAD+ oxidoreductase (rxn14054_c), EC 1.1.1.1
   NAD + trans-3-Chloro-2-propene-1-ol <-> NADH + H+ + 3-Chloroallyl aldehyde  (cytosol)
   Genes: 47715_._172_._peg_._380 or 47715_._172_._peg_._984

2. cis-3-Chloro-2-propene-1-ol:NAD+ oxidoreductase (rxn14089_c), EC 1.1.1.1
   NAD + cis-3-Chloro-2-propene-1-ol <-> NADH + H+ + cis-3-Chloroallyl aldehyde  (cytosol)
   Genes: 47715_._172_._peg_._380 or 47715_._172_._peg_._984

3. dichloromethane chloride-lyase (adding H2O; chloride-hydrolysing; formaldehyde-forming) (rxn00428_c), EC 4.5.1.3
   H2O + Dichloromethane <-> Formaldehyde + 2 H+ + 2 Cl-  (cytosol)
   Genes: 47715_._172_._peg_._2311

Genes: 47715_._172_._peg_._380, 47715_._172_._peg_._984, 47715_._172_._peg_._2311